Pathway: Aminobenzoate degradation - Streptomyces sp. ICC1
KEGG pathway stii00627
Organism: Streptomyces sp. ICC1 (Prokaryotes > Bacteria > Actinomycetota > Streptomyces)
The steps and any description are KEGG's general ones. This genome's genes are matched to them by orthology.
Only part of this genome's gene assignments is listed here.
Class: Metabolism > Xenobiotics biodegradation and metabolism

Reactions
Anthranilate => Anthraniloyl-CoA. ATP + Anthranilate + CoA <=> AMP + Diphosphate + Anthraniloyl-CoA (R00982, EC 6.2.1.32). Catalysed by 2-aminobenzoate-CoA ligase: DRB96_41420.
4-Hydroxyphenylglyoxylate => 4-Hydroxybenzaldehyde. 4-Hydroxyphenylglyoxylate <=> 4-Hydroxybenzaldehyde + CO2 (R02672, EC 4.1.1.7). Catalysed by benzoylformate decarboxylase: DRB96_12790.
alpha-Oxo-benzeneacetic acid => Benzaldehyde. alpha-Oxo-benzeneacetic acid <=> Benzaldehyde + CO2 (R01764, EC 4.1.1.7). Catalysed by benzoylformate decarboxylase: DRB96_12790.
Benzamide => Benzoate. Benzamide + H2O <=> Benzoate + Ammonia (R05590, EC 3.5.1.4). Catalysed by amidase: DRB96_31390.
